# Metabolic pathways - Martelella lutilitoris (part 2 of 8)
KEGG pathway mlut01100
Organism: Martelella lutilitoris (Prokaryotes > Bacteria > Alphaproteobacteria > Martelella)
Projected from a reference pathway through KEGG orthologs, so not all of it need apply to this organism.

## Histidine biosynthesis, PRPP => histidine (module M00026, complete in this genome)
(3) Phosphoribosyl-AMP <=> 5-(5-Phospho-D-ribosylaminoformimino)-1-(5-phosphoribosyl)-imidazole-4-carboxamide. Phosphoribosyl-AMP + H2O <=> 5-(5-Phospho-D-ribosylaminoformimino)-1-(5-phosphoribosyl)-imidazole-4-carboxamide (R04037, EC 3.5.4.19). Catalysed by phosphoribosyl-AMP cyclohydrolase: hisI (JET14_14835).
(4) 5-(5-Phospho-D-ribosylaminoformimino)-1-(5-phosphoribosyl)-imidazole-4-carboxamide <=> N-(5'-Phospho-D-1'-ribulosylformimino)-5-amino-1-(5''-phospho-D-ribosyl)-4-imidazolecarboxamide (R04640, EC 5.3.1.16). Catalysed by phosphoribosylformimino-5-aminoimidazole carboxamide ribotide isomerase: hisA (JET14_20515).
(5) N-(5'-Phospho-D-1'-ribulosylformimino)-5-amino-1-(5''-phospho-D-ribosyl)-4-imidazolecarboxamide <=> D-erythro-1-(Imidazol-4-yl)glycerol 3-phosphate. N-(5'-Phospho-D-1'-ribulosylformimino)-5-amino-1-(5''-phospho-D-ribosyl)-4-imidazolecarboxamide + L-Glutamine <=> D-erythro-1-(Imidazol-4-yl)glycerol 3-phosphate + 1-(5'-Phosphoribosyl)-5-amino-4-imidazolecarboxamide + L-Glutamate (R04558, EC 4.3.2.10). Catalysed by imidazole glycerol-phosphate synthase subunit HisF: hisF (JET14_20510); imidazole glycerol-phosphate synthase subunit HisH: hisH (JET14_20530).
(6) D-erythro-1-(Imidazol-4-yl)glycerol 3-phosphate <=> 3-(Imidazol-4-yl)-2-oxopropyl phosphate. D-erythro-1-(Imidazol-4-yl)glycerol 3-phosphate <=> 3-(Imidazol-4-yl)-2-oxopropyl phosphate + H2O (R03457, EC 4.2.1.19). Catalysed by imidazoleglycerol-phosphate dehydratase: hisB (JET14_20540).
(7) 3-(Imidazol-4-yl)-2-oxopropyl phosphate <=> L-Histidinol phosphate. L-Histidinol phosphate + 2-Oxoglutarate <=> 3-(Imidazol-4-yl)-2-oxopropyl phosphate + L-Glutamate (R03243, EC 2.6.1.9). Catalysed by histidinol-phosphate aminotransferase: JET14_02500, JET14_12705.
(8) L-Histidinol phosphate <=> L-Histidinol. L-Histidinol phosphate + H2O <=> L-Histidinol + Orthophosphate (R03013, EC 3.1.3.15). Catalysed by histidinol-phosphatase: hisN (JET14_03970).
(9) L-Histidinol <=> L-Histidinal. L-Histidinol + NAD+ <=> L-Histidinal + NADH + H+ (R03012, EC 1.1.1.23). Catalysed by histidinol dehydrogenase: hisD (JET14_02320).
(10) L-Histidinal <=> L-Histidine. L-Histidinal + H2O + NAD+ <=> L-Histidine + NADH + H+ (R01163, EC 1.1.1.23). Catalysed by histidinol dehydrogenase: hisD.

## Lysine biosynthesis, succinyl-DAP pathway, aspartate => lysine (module M00016, complete in this genome)
(1) L-Aspartate <=> 4-Phospho-L-aspartate. ATP + L-Aspartate <=> ADP + 4-Phospho-L-aspartate (R00480, EC 2.7.2.4). Catalysed by aspartate kinase: JET14_01340, JET14_19880.
(2) 4-Phospho-L-aspartate <=> L-Aspartate 4-semialdehyde. L-Aspartate 4-semialdehyde + Orthophosphate + NADP+ <=> 4-Phospho-L-aspartate + NADPH + H+ (R02291, EC 1.2.1.11). Catalysed by aspartate-semialdehyde dehydrogenase: JET14_01995.
(3) L-Aspartate 4-semialdehyde <=> (2S,4S)-4-Hydroxy-2,3,4,5-tetrahydrodipicolinate. L-Aspartate 4-semialdehyde + Pyruvate <=> (2S,4S)-4-Hydroxy-2,3,4,5-tetrahydrodipicolinate + H2O (R10147, EC 4.3.3.7). Catalysed by 4-hydroxy-tetrahydrodipicolinate synthase: JET14_10825, JET14_15975, JET14_16975, dapA (JET14_17005).
(4) (2S,4S)-4-Hydroxy-2,3,4,5-tetrahydrodipicolinate <=> 2,3,4,5-Tetrahydrodipicolinate. 2,3,4,5-Tetrahydrodipicolinate + NAD+ + H2O <=> (2S,4S)-4-Hydroxy-2,3,4,5-tetrahydrodipicolinate + NADH + H+ (R04198, EC 1.17.1.8). Catalysed by 4-hydroxy-tetrahydrodipicolinate reductase: JET14_01260. Alternatively: 2,3,4,5-Tetrahydrodipicolinate + NADP+ + H2O <=> (2S,4S)-4-Hydroxy-2,3,4,5-tetrahydrodipicolinate + NADPH + H+ (R04199, EC 1.17.1.8). Catalysed by 4-hydroxy-tetrahydrodipicolinate reductase: JET14_01260.
(5) 2,3,4,5-Tetrahydrodipicolinate <=> N-Succinyl-2-L-amino-6-oxoheptanedioate. Succinyl-CoA + 2,3,4,5-Tetrahydrodipicolinate + H2O <=> CoA + N-Succinyl-2-L-amino-6-oxoheptanedioate (R04365, EC 2.3.1.117). Catalysed by 2,3,4,5-tetrahydropyridine-2,6-dicarboxylate N-succinyltransferase: dapD (JET14_13685).
(6) N-Succinyl-2-L-amino-6-oxoheptanedioate <=> N-Succinyl-LL-2,6-diaminoheptanedioate. N-Succinyl-LL-2,6-diaminoheptanedioate + 2-Oxoglutarate <=> N-Succinyl-2-L-amino-6-oxoheptanedioate + L-Glutamate (R04475, EC 2.6.1.17). Catalysed by acetylornithine/N-succinyldiaminopimelate aminotransferase: JET14_16850.
(7) N-Succinyl-LL-2,6-diaminoheptanedioate <=> LL-2,6-Diaminoheptanedioate. N-Succinyl-LL-2,6-diaminoheptanedioate + H2O <=> Succinate + LL-2,6-Diaminoheptanedioate (R02734, EC 3.5.1.18). Catalysed by succinyl-diaminopimelate desuccinylase: dapE (JET14_13690).
(8) LL-2,6-Diaminoheptanedioate <=> meso-2,6-Diaminoheptanedioate (R02735, EC 5.1.1.7). Catalysed by diaminopimelate epimerase: JET14_01420.
(9) meso-2,6-Diaminoheptanedioate <=> L-Lysine. meso-2,6-Diaminoheptanedioate <=> L-Lysine + CO2 (R00451, EC 4.1.1.20). Catalysed by diaminopimelate decarboxylase: lysA (JET14_02445).

## Deoxyribonucleotide biosynthesis, ADP/GDP/CDP/UDP => dATP/dGTP/dCTP/dUTP (module M00053, complete in this genome)
(1) ADP <=> dADP. dADP + Thioredoxin disulfide + H2O <=> Thioredoxin + ADP (R02017, EC 1.17.4.1). Catalysed by ribonucleoside-diphosphate reductase alpha chain: nrdE (JET14_01060); ribonucleoside-diphosphate reductase beta chain: nrdF (JET14_01055).
(2) dADP <=> dATP. ATP + dADP <=> ADP + dATP (R01137, EC 2.7.4.6). Catalysed by nucleoside-diphosphate kinase: ndk (JET14_09320).
(3) New starting compound: GDP <=> dGDP. dGDP + Thioredoxin disulfide + H2O <=> GDP + Thioredoxin (R02019, EC 1.17.4.1). Catalysed by ribonucleoside-diphosphate reductase alpha chain: nrdE; ribonucleoside-diphosphate reductase beta chain: nrdF.
(4) dGDP <=> dGTP. ATP + dGDP <=> ADP + dGTP (R01857, EC 2.7.4.6). Catalysed by nucleoside-diphosphate kinase: ndk.
(5) New starting compound: CDP <=> dCDP. dCDP + Thioredoxin disulfide + H2O <=> Thioredoxin + CDP (R02024, EC 1.17.4.1). Catalysed by ribonucleoside-diphosphate reductase alpha chain: nrdE; ribonucleoside-diphosphate reductase beta chain: nrdF.
(6) dCDP <=> dCTP. ATP + dCDP <=> ADP + dCTP (R02326, EC 2.7.4.6). Catalysed by nucleoside-diphosphate kinase: ndk.
(7) New starting compound: UDP <=> dUDP. dUDP + Thioredoxin disulfide + H2O <=> Thioredoxin + UDP (R02018, EC 1.17.4.1). Catalysed by ribonucleoside-diphosphate reductase alpha chain: nrdE; ribonucleoside-diphosphate reductase beta chain: nrdF.
(8) dUDP <=> dUTP. ATP + dUDP <=> ADP + dUTP (R02331, EC 2.7.4.6). Catalysed by nucleoside-diphosphate kinase: ndk.

## Shikimate pathway, phosphoenolpyruvate + erythrose-4P => chorismate (module M00022, complete in this genome)
(1) Phosphoenolpyruvate + D-Erythrose 4-phosphate <=> 2-Dehydro-3-deoxy-D-arabino-heptonate 7-phosphate. Phosphoenolpyruvate + D-Erythrose 4-phosphate + H2O <=> 2-Dehydro-3-deoxy-D-arabino-heptonate 7-phosphate + Orthophosphate (R01826, EC 2.5.1.54). Catalysed by 3-deoxy-7-phosphoheptulonate synthase: JET14_11705.
(2) 2-Dehydro-3-deoxy-D-arabino-heptonate 7-phosphate <=> 3-Dehydroquinate. 2-Dehydro-3-deoxy-D-arabino-heptonate 7-phosphate <=> 3-Dehydroquinate + Orthophosphate (R03083, EC 4.2.3.4). Catalysed by 3-dehydroquinate synthase: JET14_02590.
(3) 3-Dehydroquinate <=> 3-Dehydroshikimate. 3-Dehydroquinate <=> 3-Dehydroshikimate + H2O (R03084, EC 4.2.1.10). Catalysed by 3-dehydroquinate dehydratase II: aroQ (JET14_06615).
(4) 3-Dehydroshikimate <=> Shikimate. Shikimate + NADP+ <=> 3-Dehydroshikimate + NADPH + H+ (R02413, EC 1.1.1.25). Catalysed by shikimate dehydrogenase: JET14_00220.
(5) Shikimate <=> Shikimate 3-phosphate. ATP + Shikimate <=> ADP + Shikimate 3-phosphate (R02412, EC 2.7.1.71). Catalysed by shikimate kinase: JET14_02595.
(6) Shikimate 3-phosphate <=> 5-O-(1-Carboxyvinyl)-3-phosphoshikimate. Phosphoenolpyruvate + Shikimate 3-phosphate <=> Orthophosphate + 5-O-(1-Carboxyvinyl)-3-phosphoshikimate (R03460, EC 2.5.1.19). Catalysed by 3-phosphoshikimate 1-carboxyvinyltransferase: aroA (JET14_01840).
(7) 5-O-(1-Carboxyvinyl)-3-phosphoshikimate <=> Chorismate. 5-O-(1-Carboxyvinyl)-3-phosphoshikimate <=> Chorismate + Orthophosphate (R01714, EC 4.2.3.5). Catalysed by chorismate synthase: aroC (JET14_06310).

## UDP-MurNAc biosynthesis, Fru-6P => UDP-MurNAc (module M00995, complete in this genome)
(1) D-Fructose 6-phosphate <=> D-Glucosamine 6-phosphate. L-Glutamine + D-Fructose 6-phosphate <=> L-Glutamate + D-Glucosamine 6-phosphate (R00768, EC 2.6.1.16). Catalysed by glutamine---fructose-6-phosphate transaminase (isomerizing): glmS (JET14_09720), JET14_16755.
(2) D-Glucosamine 6-phosphate <=> alpha-D-Glucosamine 1-phosphate. alpha-D-Glucosamine 1-phosphate <=> D-Glucosamine 6-phosphate (R02060, EC 5.4.2.10). Catalysed by phosphoglucosamine mutase: JET14_06530.
(3) alpha-D-Glucosamine 1-phosphate <=> N-Acetyl-alpha-D-glucosamine 1-phosphate. Acetyl-CoA + alpha-D-Glucosamine 1-phosphate <=> CoA + N-Acetyl-alpha-D-glucosamine 1-phosphate (R05332, EC 2.3.1.157). Catalysed by bifunctional UDP-N-acetylglucosamine pyrophosphorylase / glucosamine-1-phosphate N-acetyltransferase: glmU (JET14_09715).
(4) N-Acetyl-alpha-D-glucosamine 1-phosphate <=> UDP-N-acetyl-alpha-D-glucosamine. UTP + N-Acetyl-alpha-D-glucosamine 1-phosphate <=> Diphosphate + UDP-N-acetyl-alpha-D-glucosamine (R00416, EC 2.7.7.23). Catalysed by bifunctional UDP-N-acetylglucosamine pyrophosphorylase / glucosamine-1-phosphate N-acetyltransferase: glmU.
(5) UDP-N-acetyl-alpha-D-glucosamine <=> UDP-N-acetyl-3-(1-carboxyvinyl)-D-glucosamine. Phosphoenolpyruvate + UDP-N-acetyl-alpha-D-glucosamine <=> UDP-N-acetyl-3-(1-carboxyvinyl)-D-glucosamine + Orthophosphate (R00660, EC 2.5.1.7). Catalysed by UDP-N-acetylglucosamine 1-carboxyvinyltransferase: murA (JET14_02330).
(6) UDP-N-acetyl-3-(1-carboxyvinyl)-D-glucosamine <=> UDP-N-acetylmuramate. UDP-N-acetylmuramate + NAD+ <=> UDP-N-acetyl-3-(1-carboxyvinyl)-D-glucosamine + NADH + H+ (R03191, EC 1.3.1.98). Catalysed by UDP-N-acetylmuramate dehydrogenase: murB (JET14_07085), murB (JET14_11835). Alternatively: UDP-N-acetylmuramate + NADP+ <=> UDP-N-acetyl-3-(1-carboxyvinyl)-D-glucosamine + NADPH + H+ (R03192, EC 1.3.1.98). Catalysed by UDP-N-acetylmuramate dehydrogenase: murB.

## Methylcitrate cycle (module M00982, complete in this genome)
(1) Oxaloacetate + Propanoyl-CoA <=> 2-Methylcitrate. 2-Methylcitrate + CoA <=> Propanoyl-CoA + Oxaloacetate + H2O (R00931, EC 2.3.3.5). Catalysed by 2-methylcitrate synthase: prpC.
(2) 2-Methylcitrate <=> 2-Methyl-trans-aconitate. Reaction R11263. No gene is listed for this step.
(3) 2-Methyl-trans-aconitate <=> (Z)-But-2-ene-1,2,3-tricarboxylate. Reaction R11264. No gene is listed for this step.
Alternative to steps 2-3: 2-Methylcitrate <=> (Z)-But-2-ene-1,2,3-tricarboxylate. 2-Methylcitrate <=> (Z)-But-2-ene-1,2,3-tricarboxylate + H2O (R04424, EC 4.2.1.79). Catalysed by 2-methylcitrate dehydratase: JET14_01800.
(4) (Z)-But-2-ene-1,2,3-tricarboxylate <=> (2S,3R)-3-Hydroxybutane-1,2,3-tricarboxylate. (2S,3R)-3-Hydroxybutane-1,2,3-tricarboxylate <=> (Z)-But-2-ene-1,2,3-tricarboxylate + H2O (R04425, EC 4.2.1.99). Catalysed by aconitate hydratase 2 / 2-methylisocitrate dehydratase: JET14_18355; aconitate hydratase A / 2-methylisocitrate dehydratase: acnA.
(5) (2S,3R)-3-Hydroxybutane-1,2,3-tricarboxylate <=> Succinate. (2S,3R)-3-Hydroxybutane-1,2,3-tricarboxylate <=> Pyruvate + Succinate (R00409, EC 4.1.3.30). Catalysed by isocitrate/methylisocitrate lyase: aceA (JET14_08920); methylisocitrate lyase: prpB (JET14_01790).
(6) Succinate <=> Fumarate. Reaction R02164 (JET14_05150, JET14_05155, sdhC, sdhD), as in step 8 of module M00009.
(7) Fumarate <=> (S)-Malate. Reaction R01082 (fumC), as in step 9 of module M00009.
(8) (S)-Malate <=> Oxaloacetate. Reaction R00342 (mdh), as in step 10 of module M00009.

## Tryptophan biosynthesis, chorismate => tryptophan (module M00023, complete in this genome)
(1) Chorismate <=> Anthranilate. Chorismate + Ammonia <=> Anthranilate + Pyruvate + H2O (R00985, EC 4.1.3.27). Catalysed by anthranilate synthase: JET14_03140. Alternatively: Chorismate + L-Glutamine <=> Anthranilate + Pyruvate + L-Glutamate (R00986, EC 4.1.3.27). Catalysed by anthranilate synthase: JET14_03140.
(2) Anthranilate <=> N-(5-Phospho-D-ribosyl)anthranilate. N-(5-Phospho-D-ribosyl)anthranilate + Diphosphate <=> Anthranilate + 5-Phospho-alpha-D-ribose 1-diphosphate (R01073, EC 2.4.2.18). Catalysed by anthranilate phosphoribosyltransferase: trpD (JET14_09880).
(3) N-(5-Phospho-D-ribosyl)anthranilate <=> 1-(2-Carboxyphenylamino)-1-deoxy-D-ribulose 5-phosphate (R03509, EC 5.3.1.24). Catalysed by phosphoribosylanthranilate isomerase: JET14_00135.
(4) 1-(2-Carboxyphenylamino)-1-deoxy-D-ribulose 5-phosphate <=> Indoleglycerol phosphate. 1-(2-Carboxyphenylamino)-1-deoxy-D-ribulose 5-phosphate <=> Indoleglycerol phosphate + CO2 + H2O (R03508, EC 4.1.1.48). Catalysed by indole-3-glycerol phosphate synthase: trpC (JET14_09885).
(5) Indoleglycerol phosphate <=> L-Tryptophan. L-Serine + Indoleglycerol phosphate <=> L-Tryptophan + D-Glyceraldehyde 3-phosphate + H2O (R02722, EC 4.2.1.20). Catalysed by tryptophan synthase alpha chain: JET14_00150; tryptophan synthase beta chain: trpB (JET14_00140).

## Ornithine biosynthesis, glutamate => ornithine (module M00028, complete in this genome)
(1) L-Glutamate <=> N-Acetyl-L-glutamate. Acetyl-CoA + L-Glutamate <=> CoA + N-Acetyl-L-glutamate (R00259, EC 2.3.1.1). Catalysed by glutamate N-acetyltransferase / amino-acid N-acetyltransferase: argJ (JET14_19625).
(2) N-Acetyl-L-glutamate <=> N-Acetyl-L-glutamate 5-phosphate. ATP + N-Acetyl-L-glutamate <=> ADP + N-Acetyl-L-glutamate 5-phosphate (R02649, EC 2.7.2.8). Catalysed by acetylglutamate kinase: argB (JET14_13655).
(3) N-Acetyl-L-glutamate 5-phosphate <=> N-Acetyl-L-glutamate 5-semialdehyde. N-Acetyl-L-glutamate 5-semialdehyde + Orthophosphate + NADP+ <=> N-Acetyl-L-glutamate 5-phosphate + NADPH + H+ (R03443, EC 1.2.1.38). Catalysed by N-acetyl-gamma-glutamyl-phosphate reductase: argC (JET14_09180).
(4) N-Acetyl-L-glutamate 5-semialdehyde <=> N-Acetylornithine. N-Acetylornithine + 2-Oxoglutarate <=> N-Acetyl-L-glutamate 5-semialdehyde + L-Glutamate (R02283, EC 2.6.1.11). Catalysed by acetylornithine/N-succinyldiaminopimelate aminotransferase: JET14_16850.
(5) N-Acetylornithine <=> L-Ornithine. N-Acetylornithine + H2O <=> Acetate + L-Ornithine (R00669, EC 3.5.1.16). Catalysed by acetylornithine deacetylase: argE (JET14_01950). Alternatively: N-Acetylornithine + L-Glutamate <=> L-Ornithine + N-Acetyl-L-glutamate (R02282, EC 2.3.1.35). Catalysed by glutamate N-acetyltransferase / amino-acid N-acetyltransferase: argJ.

## Pyrimidine degradation, uracil => beta-alanine, thymine => 3-aminoisobutanoate (module M00046, complete in this genome)
(1) Uracil <=> 5,6-Dihydrouracil. 5,6-Dihydrouracil + NAD+ <=> Uracil + NADH + H+ (R00977, EC 1.3.1.1). Catalysed by dihydropyrimidine dehydrogenase (NAD+) subunit PreT: JET14_05680; dihydropyrimidine dehydrogenase (NAD+) subunit PreA: preA (JET14_05675).
(2) 5,6-Dihydrouracil <=> 3-Ureidopropionate. 5,6-Dihydrouracil + H2O <=> 3-Ureidopropionate (R02269, EC 3.5.2.2). Catalysed by dihydropyrimidinase: hydA (JET14_05645).
(3) 3-Ureidopropionate <=> beta-Alanine. 3-Ureidopropionate + H2O <=> beta-Alanine + CO2 + Ammonia (R00905, EC 3.5.1.6). Catalysed by beta-ureidopropionase / N-carbamoyl-L-amino-acid hydrolase: JET14_15670, JET14_05660, JET14_20175.
(4) New starting compound: Thymine <=> (R)-5,6-Dihydrothymine. (R)-5,6-Dihydrothymine + NAD+ <=> Thymine + NADH + H+ (R11026, EC 1.3.1.1). Catalysed by dihydropyrimidine dehydrogenase (NAD+) subunit PreT: JET14_05680; dihydropyrimidine dehydrogenase (NAD+) subunit PreA: preA.
(5) (R)-5,6-Dihydrothymine <=> (R)-3-Ureidoisobutyrate. (R)-5,6-Dihydrothymine + H2O <=> (R)-3-Ureidoisobutyrate (R03055, EC 3.5.2.2). Catalysed by dihydropyrimidinase: hydA.
(6) (R)-3-Ureidoisobutyrate <=> (R)-3-Amino-2-methylpropanoate. (R)-3-Ureidoisobutyrate + H2O <=> (R)-3-Amino-2-methylpropanoate + CO2 + Ammonia (R04666, EC 3.5.1.6). Catalysed by beta-ureidopropionase / N-carbamoyl-L-amino-acid hydrolase: JET14_15670, JET14_05660, JET14_20175.

## Glyoxylate cycle (module M00012, complete in this genome)
(1) Acetyl-CoA + Oxaloacetate <=> Citrate. Reaction R00351 (gltA, JET14_15905, prpC), as in step 1 of module M00009.
(2) Citrate <=> cis-Aconitate. Reaction R01325 (acnA, JET14_18355), as in step 2 of module M00009.
(3) cis-Aconitate <=> Isocitrate. Reaction R01900 (acnA, JET14_18355), as in step 2 of module M00009.
(4) Isocitrate <=> Glyoxylate. Isocitrate <=> Succinate + Glyoxylate (R00479, EC 4.1.3.1). Catalysed by isocitrate/methylisocitrate lyase: aceA.
(5) Acetyl-CoA + Glyoxylate <=> (S)-Malate. (S)-Malate + CoA <=> Acetyl-CoA + H2O + Glyoxylate (R00472, EC 2.3.3.9). Catalysed by malate synthase: JET14_01165.
(6) (S)-Malate <=> Oxaloacetate. Reaction R00342 (mdh), as in step 10 of module M00009.

## Glycolysis, core module involving three-carbon compounds (module M00002, complete in this genome)
(1) Glycerone phosphate <=> D-Glyceraldehyde 3-phosphate. D-Glyceraldehyde 3-phosphate <=> Glycerone phosphate (R01015, EC 5.3.1.1). Catalysed by triosephosphate isomerase (TIM): JET14_12470.
(2) D-Glyceraldehyde 3-phosphate <=> 3-Phospho-D-glyceroyl phosphate. D-Glyceraldehyde 3-phosphate + Orthophosphate + NAD+ <=> 3-Phospho-D-glyceroyl phosphate + NADH + H+ (R01061, EC 1.2.1.12). Catalysed by glyceraldehyde 3-phosphate dehydrogenase (phosphorylating): gap (JET14_16310).
(3) 3-Phospho-D-glyceroyl phosphate <=> 3-Phospho-D-glycerate. ATP + 3-Phospho-D-glycerate <=> ADP + 3-Phospho-D-glyceroyl phosphate (R01512, EC 2.7.2.3). Catalysed by phosphoglycerate kinase: JET14_14560.
(4) 3-Phospho-D-glycerate <=> 2-Phospho-D-glycerate. 2-Phospho-D-glycerate <=> 3-Phospho-D-glycerate (R01518, EC 5.4.2.11). Catalysed by 2,3-bisphosphoglycerate-dependent phosphoglycerate mutase: JET14_01255.
(5) 2-Phospho-D-glycerate <=> Phosphoenolpyruvate. 2-Phospho-D-glycerate <=> Phosphoenolpyruvate + H2O (R00658, EC 4.2.1.11). Catalysed by enolase 1/2/3: eno (JET14_09855).
(6) Phosphoenolpyruvate <=> Pyruvate. ATP + Pyruvate <=> ADP + Phosphoenolpyruvate (R00200, EC 2.7.1.40). Catalysed by pyruvate kinase: JET14_01535, pyk (JET14_16385).

## Threonine biosynthesis, aspartate => homoserine => threonine (module M00018, complete in this genome)
(1) L-Aspartate <=> 4-Phospho-L-aspartate. Reaction R00480 (JET14_01340, JET14_19880), as in step 1 of module M00016.
(2) 4-Phospho-L-aspartate <=> L-Aspartate 4-semialdehyde. Reaction R02291 (JET14_01995), as in step 2 of module M00016.
(3) L-Aspartate 4-semialdehyde <=> L-Homoserine. L-Homoserine + NAD+ <=> L-Aspartate 4-semialdehyde + NADH + H+ (R01773, EC 1.1.1.3). Catalysed by homoserine dehydrogenase: JET14_12295. Alternatively: L-Homoserine + NADP+ <=> L-Aspartate 4-semialdehyde + NADPH + H+ (R01775, EC 1.1.1.3). Catalysed by homoserine dehydrogenase: JET14_12295.
(4) L-Homoserine <=> O-Phospho-L-homoserine. ATP + L-Homoserine <=> ADP + O-Phospho-L-homoserine (R01771, EC 2.7.1.39). Catalysed by homoserine kinase type II: JET14_06400.
(5) O-Phospho-L-homoserine <=> L-Threonine. O-Phospho-L-homoserine + H2O <=> L-Threonine + Orthophosphate (R01466, EC 4.2.3.1). Catalysed by threonine synthase: JET14_06455.

## Pyrimidine deoxyribonucleotide biosynthesis, UDP => dTTP (module M00938, complete in this genome)
(1) UDP <=> dUDP. Reaction R02018 (nrdE, nrdF), as in step 7 of module M00053.
(2) dUDP <=> dUTP. Reaction R02331 (ndk), as in step 8 of module M00053.
(3) dUTP <=> dUMP. dUTP + H2O <=> dUMP + Diphosphate (R02100, EC 3.6.1.23). Catalysed by dUTP diphosphatase: dut (JET14_15800).
(4) dUMP <=> dTMP. dUMP + 5,10-Methylenetetrahydrofolate <=> Dihydrofolate + dTMP (R02101, EC 2.1.1.45). Catalysed by thymidylate synthase: JET14_11210.
(5) dTMP <=> dTDP. ATP + dTMP <=> ADP + dTDP (R02094, EC 2.7.4.9). Catalysed by dTMP kinase: JET14_10415.
(6) dTDP <=> dTTP. ATP + dTDP <=> ADP + dTTP (R02093, EC 2.7.4.6). Catalysed by nucleoside-diphosphate kinase: ndk.

## Betaine degradation, bacteria, betaine => pyruvate (module M00975, complete in this genome)
(1) Betaine <=> N,N-Dimethylglycine. Betaine + NADH + H+ + Oxygen <=> N,N-Dimethylglycine + NAD+ + Formaldehyde + H2O (R13016, EC 1.14.13.251). Catalysed by glycine betaine monooxygenase A: JET14_17995; glycine betaine monooxygenase B: JET14_17990.
(2) N,N-Dimethylglycine <=> Sarcosine. N,N-Dimethylglycine + Tetrahydrofolate + Electron-transferring flavoprotein <=> Sarcosine + 5,10-Methylenetetrahydrofolate + Reduced electron-transferring flavoprotein (R01565, EC 1.5.8.4). Catalysed by dimethylglycine dehydrogenase: JET14_14775.
(3) Sarcosine <=> Glycine. Sarcosine + H2O + Oxygen <=> Glycine + Formaldehyde + Hydrogen peroxide (R00610, EC 1.5.3.1). Catalysed by sarcosine oxidase, subunit alpha: JET14_06750; sarcosine oxidase, subunit beta: JET14_06730; sarcosine oxidase, subunit delta: JET14_06745; sarcosine oxidase, subunit gamma: JET14_06755. Alternatively: Sarcosine + Tetrahydrofolate + Oxygen <=> Glycine + 5,10-Methylenetetrahydrofolate + Hydrogen peroxide (R12967, EC 1.5.3.24). Catalysed by sarcosine oxidase, subunit alpha: JET14_06750; sarcosine oxidase, subunit beta: JET14_06730; sarcosine oxidase, subunit delta: JET14_06745; sarcosine oxidase, subunit gamma: JET14_06755.
(4) Glycine <=> L-Serine. 5,10-Methylenetetrahydrofolate + Glycine + H2O <=> Tetrahydrofolate + L-Serine (R00945, EC 2.1.2.1). Catalysed by glycine hydroxymethyltransferase: JET14_05820.
(5) L-Serine <=> Pyruvate. L-Serine <=> Pyruvate + Ammonia (R00220, EC 4.3.1.17, 4.3.1.19). Catalysed by L-serine dehydratase: JET14_12655; threonine dehydratase: ilvA (JET14_07355).

## Adenine ribonucleotide degradation, AMP => Urate (module M00958, complete in this genome)
(1) AMP <=> IMP. Reaction R00181. No gene is listed for this step.
(2) IMP <=> Inosine. IMP + H2O <=> Inosine + Orthophosphate (R01126, EC 3.1.3.5). Catalysed by 5'/3'-nucleotidase: surE (JET14_07900); 5'-nucleotidase / UDP-sugar diphosphatase: JET14_04050.
(3) From the substrate of step 1: AMP <=> Adenosine. AMP + H2O <=> Adenosine + Orthophosphate (R00183, EC 3.1.3.5). Catalysed by 5'/3'-nucleotidase: surE; 5'-nucleotidase / UDP-sugar diphosphatase: JET14_04050.
(4) Adenosine <=> Inosine. Adenosine + H2O <=> Inosine + Ammonia (R01560, EC 3.5.4.4). Catalysed by adenosine deaminase: JET14_15655; purine-nucleoside/S-methyl-5'-thioadenosine phosphorylase / adenosine deaminase: pgeF (JET14_03905).
(5) Inosine <=> Hypoxanthine. Inosine + Orthophosphate <=> Hypoxanthine + alpha-D-Ribose 1-phosphate (R01863, EC 2.4.2.1). Catalysed by purine-nucleoside phosphorylase: JET14_03420; purine-nucleoside/S-methyl-5'-thioadenosine phosphorylase / adenosine deaminase: pgeF.
(6) Hypoxanthine <=> Xanthine. Hypoxanthine + NAD+ + H2O <=> Xanthine + NADH + H+ (R01768, EC 1.17.1.4). Catalysed by xanthine dehydrogenase small subunit: xdhA (JET14_04920); xanthine dehydrogenase large subunit: xdhB (JET14_04915).
(7) Xanthine <=> Urate. Xanthine + NAD+ + H2O <=> Urate + NADH + H+ (R02103, EC 1.17.1.4). Catalysed by xanthine dehydrogenase small subunit: xdhA; xanthine dehydrogenase large subunit: xdhB.

## Guanine ribonucleotide biosynthesis, IMP => GDP,GTP (module M00050, complete in this genome)
(1) IMP <=> Xanthosine 5'-phosphate. IMP + NAD+ + H2O <=> Xanthosine 5'-phosphate + NADH + H+ (R01130, EC 1.1.1.205). Catalysed by IMP dehydrogenase: guaB (JET14_04750).
(2) Xanthosine 5'-phosphate <=> GMP. ATP + Xanthosine 5'-phosphate + Ammonia <=> AMP + Diphosphate + GMP (R01230, EC 6.3.5.2). Catalysed by GMP synthase (glutamine-hydrolysing): JET14_05080, JET14_14990, JET14_15475, guaA (JET14_15515). Alternatively: ATP + Xanthosine 5'-phosphate + L-Glutamine + H2O <=> AMP + Diphosphate + GMP + L-Glutamate (R01231, EC 6.3.5.2). Catalysed by GMP synthase (glutamine-hydrolysing): JET14_05080, JET14_14990, JET14_15475, guaA.
(3) GMP <=> GDP. ATP + GMP <=> ADP + GDP (R00332, EC 2.7.4.8). Catalysed by guanylate kinase: gmk (JET14_09110).
(4) GDP <=> GTP. ATP + GDP <=> ADP + GTP (R00330, EC 2.7.4.6). Catalysed by nucleoside-diphosphate kinase: ndk.

## Pyrimidine ribonucleotide biosynthesis, UMP => UDP/UTP,CDP/CTP (module M00052, complete in this genome)
(1) UMP <=> UDP. ATP + UMP <=> ADP + UDP (R00158, EC 2.7.4.22). Catalysed by uridylate kinase: JET14_11335.
(2) UDP <=> UTP. ATP + UDP <=> ADP + UTP (R00156, EC 2.7.4.6). Catalysed by nucleoside-diphosphate kinase: ndk.
(3) UTP <=> CTP. ATP + UTP + Ammonia <=> ADP + Orthophosphate + CTP (R00571, EC 6.3.4.2). Catalysed by CTP synthase: JET14_12460. Alternatively: ATP + UTP + L-Glutamine + H2O <=> ADP + Orthophosphate + CTP + L-Glutamate (R00573, EC 6.3.4.2). Catalysed by CTP synthase: JET14_12460.
(4) CTP <=> CDP. ATP + CDP <=> ADP + CTP (R00570, EC 2.7.4.6). Catalysed by nucleoside-diphosphate kinase: ndk.

## Ectoine biosynthesis, aspartate => ectoine (module M00033, complete in this genome)
(1) L-Aspartate <=> 4-Phospho-L-aspartate. Reaction R00480 (JET14_01340, JET14_19880), as in step 1 of module M00016.
(2) 4-Phospho-L-aspartate <=> L-Aspartate 4-semialdehyde. Reaction R02291 (JET14_01995), as in step 2 of module M00016.
(3) L-Aspartate 4-semialdehyde <=> L-2,4-Diaminobutanoate. L-Glutamate + L-Aspartate 4-semialdehyde <=> 2-Oxoglutarate + L-2,4-Diaminobutanoate (R06977, EC 2.6.1.76). Catalysed by diaminobutyrate-2-oxoglutarate transaminase: ectB (JET14_19870); L-2,4-diaminobutyrate transaminase: JET14_01960.
(4) L-2,4-Diaminobutanoate <=> N(gamma)-Acetyldiaminobutyrate. L-2,4-Diaminobutanoate + Acetyl-CoA <=> N(gamma)-Acetyldiaminobutyrate + CoA (R06978, EC 2.3.1.178). Catalysed by L-2,4-diaminobutyric acid acetyltransferase: ectA (JET14_19865).
(5) N(gamma)-Acetyldiaminobutyrate <=> Ectoine. N(gamma)-Acetyldiaminobutyrate <=> H2O + Ectoine (R06979, EC 4.2.1.108). Catalysed by L-ectoine synthase: JET14_19875.

## Glucuronate degradation, glucuronate => pyruvate + glyceraldehyde-3P (module M00061, complete in this genome)
(1) D-Glucuronate <=> D-Fructuronate (R01482, EC 5.3.1.12). Catalysed by glucuronate isomerase: uxaC (JET14_18535).
(2) D-Fructuronate <=> D-Mannonate. D-Mannonate + NAD+ <=> D-Fructuronate + NADH + H+ (R02454, EC 1.1.1.57). Catalysed by fructuronate reductase: JET14_02345, JET14_02540, JET14_18550.
(3) D-Mannonate <=> 2-Dehydro-3-deoxy-D-gluconate. D-Mannonate <=> 2-Dehydro-3-deoxy-D-gluconate + H2O (R05606, EC 4.2.1.8). Catalysed by mannonate dehydratase: uxuA (JET14_02105), uxuA (JET14_02380), uxuA (JET14_21975).
(4) 2-Dehydro-3-deoxy-D-gluconate <=> 2-Dehydro-3-deoxy-6-phospho-D-gluconate. ATP + 2-Dehydro-3-deoxy-D-gluconate <=> ADP + 2-Dehydro-3-deoxy-6-phospho-D-gluconate (R01541, EC 2.7.1.45). Catalysed by 2-dehydro-3-deoxygluconokinase: JET14_18525.
(5) 2-Dehydro-3-deoxy-6-phospho-D-gluconate <=> Pyruvate + D-Glyceraldehyde 3-phosphate. 2-Dehydro-3-deoxy-6-phospho-D-gluconate <=> D-Glyceraldehyde 3-phosphate + Pyruvate (R05605, EC 4.1.2.14). Catalysed by 2-dehydro-3-deoxyphosphogluconate aldolase / (4S)-4-hydroxy-2-oxoglutarate aldolase: JET14_01015.

## Histidine degradation, histidine => N-formiminoglutamate => glutamate (module M00045, complete in this genome)
(1) L-Histidine <=> Urocanate. L-Histidine <=> Urocanate + Ammonia (R01168, EC 4.3.1.3). Catalysed by histidine ammonia-lyase: hutH (JET14_01755), JET14_20205.
(2) Urocanate <=> 4-Imidazolone-5-propanoate. 4-Imidazolone-5-propanoate <=> Urocanate + H2O (R02914, EC 4.2.1.49). Catalysed by urocanate hydratase: JET14_01765, JET14_20165.
(3) 4-Imidazolone-5-propanoate <=> N-Formimino-L-glutamate. 4-Imidazolone-5-propanoate + H2O <=> N-Formimino-L-glutamate (R02288, EC 3.5.2.7). Catalysed by imidazolonepropionase: JET14_01750.
(4) N-Formimino-L-glutamate <=> N-Formyl-L-glutamate. N-Formimino-L-glutamate + H2O <=> N-Formyl-L-glutamate + Ammonia (R02286, EC 3.5.3.13). Catalysed by formimidoylglutamate deiminase: JET14_01745.
(5) N-Formyl-L-glutamate <=> L-Glutamate. N-Formyl-L-glutamate + H2O <=> Formate + L-Glutamate (R00525, EC 3.5.1.68). Catalysed by N-formylglutamate deformylase: hutG (JET14_01760).

## NAD biosynthesis, aspartate => quinolinate => NAD (module M00115, complete in this genome)
(1) L-Aspartate <=> Iminoaspartate. L-Aspartate + Oxygen <=> Iminoaspartate + Hydrogen peroxide (R00481, EC 1.4.3.16). Catalysed by L-aspartate oxidase: JET14_20590.
(2) Iminoaspartate <=> Quinolinate. Quinolinate + 2 H2O + Orthophosphate <=> Iminoaspartate + Glycerone phosphate (R04292, EC 2.5.1.72). Catalysed by quinolinate synthase: nadA (JET14_20595).
(3) Quinolinate <=> Nicotinate D-ribonucleotide. Nicotinate D-ribonucleotide + Diphosphate + CO2 <=> Quinolinate + 5-Phospho-alpha-D-ribose 1-diphosphate (R03348, EC 2.4.2.19). Catalysed by nicotinate-nucleotide pyrophosphorylase (carboxylating): JET14_20585.
(4) Nicotinate D-ribonucleotide <=> Deamino-NAD+. ATP + Nicotinate D-ribonucleotide <=> Diphosphate + Deamino-NAD+ (R03005, EC 2.7.7.18). Catalysed by nicotinate-nucleotide adenylyltransferase: JET14_18040.
(5) Deamino-NAD+ <=> NAD+. ATP + Deamino-NAD+ + Ammonia <=> AMP + Diphosphate + NAD+ (R00189, EC 6.3.1.5). Catalysed by NAD+ synthase: JET14_11700.

## Coenzyme A biosynthesis, pantothenate => CoA (module M00120, complete in this genome)
(1) Pantothenate <=> D-4'-Phosphopantothenate. ATP + Pantothenate <=> ADP + D-4'-Phosphopantothenate (R03018, EC 2.7.1.33). Catalysed by type I pantothenate kinase: JET14_20500.
(2) D-4'-Phosphopantothenate <=> (R)-4'-Phosphopantothenoyl-L-cysteine. CTP + D-4'-Phosphopantothenate + L-Cysteine <=> CMP + Diphosphate + (R)-4'-Phosphopantothenoyl-L-cysteine (R04231, EC 6.3.2.5). Catalysed by phosphopantothenoylcysteine decarboxylase / phosphopantothenate---cysteine ligase: coaBC (JET14_00390).
(3) (R)-4'-Phosphopantothenoyl-L-cysteine <=> Pantetheine 4'-phosphate. (R)-4'-Phosphopantothenoyl-L-cysteine <=> Pantetheine 4'-phosphate + CO2 (R03269, EC 4.1.1.36). Catalysed by phosphopantothenoylcysteine decarboxylase / phosphopantothenate---cysteine ligase: coaBC.
(4) Pantetheine 4'-phosphate <=> Dephospho-CoA. ATP + Pantetheine 4'-phosphate <=> Diphosphate + Dephospho-CoA (R03035, EC 2.7.7.3). Catalysed by pantetheine-phosphate adenylyltransferase: coaD (JET14_09810).
(5) Dephospho-CoA <=> CoA. ATP + Dephospho-CoA <=> ADP + CoA (R00130, EC 2.7.1.24). Catalysed by dephospho-CoA kinase: JET14_00215.

## Molybdenum cofactor biosynthesis, GTP => molybdenum cofactor (module M00880, complete in this genome)
(1) GTP <=> (8S)-3',8-Cyclo-7,8-dihydroguanosine 5'-triphosphate. GTP + S-Adenosyl-L-methionine + Reduced acceptor <=> (8S)-3',8-Cyclo-7,8-dihydroguanosine 5'-triphosphate + 5'-Deoxyadenosine + L-Methionine + Acceptor (R09394, EC 4.1.99.22). Catalysed by GTP 3',8-cyclase: moaA (JET14_02680), moaA (JET14_14805).
(2) (8S)-3',8-Cyclo-7,8-dihydroguanosine 5'-triphosphate <=> Precursor Z. (8S)-3',8-Cyclo-7,8-dihydroguanosine 5'-triphosphate + H2O <=> Precursor Z + Diphosphate (R11372, EC 4.6.1.17). Catalysed by cyclic pyranopterin monophosphate synthase: moaC (JET14_09890).
(3) Precursor Z <=> Molybdopterin. Precursor Z + 2 Thiocarboxy-[sulfur-carrier protein] <=> Molybdopterin + 2 Sulfur-carrier protein (R09395, EC 2.8.1.12). Catalysed by molybdopterin synthase catalytic subunit: JET14_12400.
